Path2Models BMID000000142690: Atrazine degradation
Organism: Bacillus amyloliquefaciens subsp. plantarum AS43.3
1 reaction and 3 genes.
The model assigns no subsystems; reactions are grouped by the KEGG pathway of their KEGG reaction, so a group may be only a fragment of its pathway. Arrows are two-way because the pipeline did not curate directions.

1. Urea amidohydrolase (MNXR5297_i), EC 3.5.1.5
   2 H(+) + urea + H2O <=> CO(2) + 2 NH4(+)  (intracellular)
   Genes: B938_17350 or B938_17355 or B938_17360

Genes: B938_17350, B938_17355, B938_17360